Purine catabolism in Escherichia coli 8 0586
Subsystem of AGORA2 Escherichia coli 8 0586, a genome-scale metabolic model of Escherichia coli 8 0586, version 2.01. It holds 17 reactions and 25 genes.

1. 5aizc decarboxylase, EC 4.1.1.21
   5-amino-1-(5-phospho-D-ribosyl)imidazole-4-carboxylate + H+ => 5-amino-1-(5-phospho-D-ribosyl)imidazole + CO2  (cytosol)
   Genes: (BD70_RS04450 and BD70_RS04455) or BD70_RS04450 or BD70_RS04455

2. 5-Hydroxyisourate amidohydrolase
   5-Hydroxyisourate + H2O <=> 5-Hydroxy-2-oxo-4-ureido-2,5-dihydro-1H-imidazole-5-carboxylate + H+  (cytosol)
   Genes: WP_000126564.1 or BD70_RS08445

3. Adenosine Deaminase, EC 3.5.4.4
   Adenosine + H2O + H+ => Inosine + Ammonium  (cytosol)
   Genes: WP_000567512.1 or BD70_RS12950

4. Purine-Nucleoside Phosphorylase (Inosine), EC 2.4.2.1, 2.4.2.15
   Inosine + phosphate <=> Hypoxanthine + alpha-D-Ribose 1-phosphate  (cytosol)
   Genes: BD70_RS01260 or WP_000224877.1

5. Purine-Nucleoside Phosphorylase (Deoxyinosine), EC 2.4.2.1, 2.4.2.4
   Deoxyinosine + phosphate <=> 2-Deoxy-D-ribose 1-phosphate + Hypoxanthine  (cytosol)
   Genes: BD70_RS01260 or WP_000224877.1

6. Purine-Nucleoside Phosphorylase (Deoxyadenosine), EC 2.4.2.1
   2-deoxyadenosine + phosphate <=> 2-Deoxy-D-ribose 1-phosphate + Adenine  (cytosol)
   Genes: BD70_RS01260 or WP_000224877.1

7. Purine-Nucleoside Phosphorylase (Deoxyguanosine), EC 2.4.2.1, 2.4.2.4
   Deoxyguanosine + phosphate <=> 2-Deoxy-D-ribose 1-phosphate + Guanine  (cytosol)
   Genes: BD70_RS01260 or WP_000224877.1

8. Guanine Deaminase, EC 3.5.4.3
   Guanine + H2O + H+ => Ammonium + Xanthine  (cytosol)
   Genes: (WP_010917852.1 or BD70_RS21250) or (BD70_RS12950 or WP_000567512.1)

9. Xanthine phosphoribosyltransferase, reversible, EC 2.4.2.22, 2.4.2.8
   Diphosphate + Xanthosine 5-phosphate <=> 5-Phospho-alpha-D-ribose 1-diphosphate + Xanthine  (cytosol)
   Genes: BD70_RS02020 or BD70_RS02775 or WP_001291990.1

10. Xanthine:NAD+ Oxidoreductase, EC 1.17.1.4
   H2O + NAD+ + Xanthine => H+ + NADH + Urate  (cytosol)
   Genes: BD70_RS03045 or (BD70_RS21165 and BD70_RS21175 and BD70_RS21170)

11. Purine-Nucleoside Phosphorylase (Guanosine), EC 2.4.2.1, 2.4.2.15
   Guanosine + phosphate <=> Guanine + alpha-D-Ribose 1-phosphate  (cytosol)
   Genes: BD70_RS01260 or WP_000224877.1

12. Purine nucleoside:orthophosphate ribosyltransferase
   Nebularine + phosphate <=> Purine + alpha-D-Ribose 1-phosphate  (cytosol)
   Genes: WP_000224877.1

13. adenosine hydrolase, EC 3.2.2.8
   Adenosine + H2O => Adenine + D-ribose  (cytosol)
   Genes: BD70_RS17250 or BD70_RS01520

14. allantoinase, EC 3.5.2.5
   Allantoin + H2O => allantoate + H+  (cytosol)
   Genes: WP_000263694.1 or BD70_RS04400 or WP_000006883.1 or BD70_RS32335

15. 5-Nucleotidase (IMP), EC 3.1.3.5, 3.1.3.99
   H2O + IMP => Inosine + phosphate  (cytosol)
   Genes: BD70_RS04175

16. ureidoglycolate dehydrogenase, EC 1.1.1.154
   NAD+ + (-)-Ureidoglycolate => H+ + NADH + Oxalureate  (cytosol)
   Genes: BD70_RS04425 or BD70_RS04425

17. (S)-urdglyc[c]:nad[c]P+ oxidoreductase, EC 1.1.1.154
   NADP+ + (-)-Ureidoglycolate <=> H+ + NADPH + Oxalureate  (cytosol)
   Genes: BD70_RS04425 or BD70_RS04425

Genes: BD70_RS04450, BD70_RS04455, WP_000126564.1, BD70_RS08445, WP_000567512.1, BD70_RS12950, BD70_RS17250, BD70_RS01520, WP_000263694.1, BD70_RS04400, WP_000006883.1, BD70_RS32335, WP_010917852.1, BD70_RS21250, BD70_RS04175, WP_000224877.1, BD70_RS01260, BD70_RS04425, BD70_RS02020, BD70_RS02775, WP_001291990.1, BD70_RS03045, BD70_RS21165, BD70_RS21175, BD70_RS21170